One subsystem of 39488.0 (lanl/friendlyNets), a genome-scale metabolic model of Anaerobutyricum hallii: 6 reactions and 1 gene.
The model file names no subsystems; reactions are grouped by the subsystem or pathway that their identifiers have in BiGG, VMH, KEGG or MetaCyc, so a group may be only a fragment of its pathway.

- BIOT + ATP => PPi + Biotinyl-5-AMP in the cytosol. Biotin:CoA ligase (AMP-forming) (EC 6.2.1.11, 6.3.4.10, 6.3.4.11), encoded by QUF80122.1.
- Biotinyl-5-AMP + Apo-[carboxylase] <=> AMP + H+ + Holo-[carboxylase] in the cytosol. Biotinyl-5'-AMP:apo-[carboxylase] ligase (AMP-forming) (EC 6.3.4.10, 6.3.4.11, 6.3.4.15), encoded by QUF80122.1.
- O-[S-(6-methoxycarbonylhexanoyl)pantetheine-4'-phosphoryl]-L-serine(1-) residue + H2O => 7-Hydroxy-7-oxoheptanoyl-[acyl-carrier protein] + Methanol in the cytosol. pimelyl-[acyl-carrier protein] methyl ester hydrolase (EC 3.1.1.85), no gene assigned.
- L-Alanine + H+ + 7-Hydroxy-7-oxoheptanoyl-[acyl-carrier protein] => CO2 + 8-Amino-7-oxononanoate + ACP in the cytosol. RXN-11484 (EC 2.3.1.47), no gene assigned.
- 8-Amino-7-oxononanoate + S-Adenosyl-L-methionine => 7-8-Diaminononanoate + S-Adenosyl-4-methylthio-2-oxobutanoate in the cytosol. S-Adenosyl-L-methionine:8-amino-7-oxononanoate aminotransferase (EC 2.6.1.62), no gene assigned.
- ATP + CO2 + 7-8-Diaminononanoate => ADP + Phosphate + 3 H+ + Dethiobiotin in the cytosol. 7,8-Diaminononanoate:carbon-dioxide cyclo-ligase (EC 6.3.3.3), no gene assigned.

Subsystem: Biotin metabolism